Pentose and glucuronate interconversions - Shewanella sp. Arc9-LZ
KEGG pathway shea00040
Organism: Shewanella sp. Arc9-LZ (Prokaryotes > Bacteria > other Gammaproteobacteria > Shewanella)
Genes are placed on KEGG's reference pathway by orthology. The organism may not use every step.
Class: Metabolism > Carbohydrate metabolism

[Reactions]
* UDP-glucose <=> UDP-glucuronate. UDP-glucose + H2O + 2 NAD+ <=> UDP-glucuronate + 2 NADH + 2 H+ (R00286, EC 1.1.1.22). Catalysed by UDPglucose 6-dehydrogenase: GUY17_15110.
* D-Glucose 1-phosphate => UDP-glucose. UTP + D-Glucose 1-phosphate <=> Diphosphate + UDP-glucose (R00289, EC 2.7.7.9). Catalysed by UTP--glucose-1-phosphate uridylyltransferase: galU (GUY17_15095).
* D-Xylose => D-Xylonolactone. D-Xylose + NAD+ <=> D-Xylonolactone + NADH + H+ (R01429, EC 1.1.1.175). Catalysed by D-xylose 1-dehydrogenase: GUY17_20880.
* 4-Deoxy-L-threo-hex-4-enopyranuronate <=> 5-Dehydro-4-deoxy-D-glucuronate (R13196, EC 4.2.99.25). Catalysed by unsaturated pyranuronate lyase: GUY17_16460.
* D-Ribulose 5-phosphate <=> D-Xylulose 5-phosphate (R01529, EC 5.1.3.1). Catalysed by ribulose-phosphate 3-epimerase: GUY17_02005.
